One subsystem of BbovisT2Bo (maureencarey/paradigm), a genome-scale metabolic model of an organism or community that the file does not name: 4 reactions and 5 genes.
The model file names no subsystems; reactions are grouped by the subsystem or pathway that their identifiers have in BiGG, VMH, KEGG or MetaCyc, so a group may be only a fragment of its pathway.

1. MDH4, EC 1.1.99.16
   L-Malate + Menaquinone 6 => Menaquinol 6 + Oxaloacetate  (cytoplasm)
   Genes: BBOV_III000580-t26_1-p1

2. Oxoglutarate dehydrogenase (lipoamide), EC 1.2.4.2
   2-Oxoglutarate + H+ + Lipoamide => CO2 + S Succinyldihydrolipoamide  (cytoplasm)
   Genes: BBOV_I002070-t26_1-p1

3. 2-oxoglutarate dehydrogenase E2 component, EC 2.3.1.61
   Coenzyme A + H+ + S Succinyldihydrolipoamide => Dihydrolipoamide + Succinyl-CoA  (cytoplasm)
   Genes: BBOV_IV004840-t26_1-p1

4. Pyruvate dehydrogenase (dihydrolipoamide dehydrogenase) reversible, EC 1.8.1.4
   Dihydrolipoamide + Nicotinamide adenine dinucleotide => H+ + Lipoamide + Nicotinamide adenine dinucleotide - reduced  (cytoplasm)
   Genes: BBOV_III008200-t26_1-p1 or BBOV_IV007190-t26_1-p1

Genes: BBOV_I002070-t26_1-p1, BBOV_III000580-t26_1-p1, BBOV_III008200-t26_1-p1, BBOV_IV007190-t26_1-p1, BBOV_IV004840-t26_1-p1

Subsystem: TCA cycle